Vitamin B12 metabolism in Escherichia coli O104 H4 str Ec11 6006
Subsystem of AGORA2 Escherichia coli O104 H4 str Ec11 6006, a genome-scale metabolic model of Escherichia coli O104 H4 str Ec11 6006, version 2.01. It holds 21 reactions and 14 genes.

reaction | equation | compartment | EC | gene rule | PMID
ADCOBASr: adenosylcobinamide amidohydrolase | adenosyl-cobyric acid + 1-Aminopropan-2-ol <=> Adenosyl cobinamide + H2O | cytosol | 3.5.1.90 | WP_001386777.1 | -
ADOCBIK: Adenosyl cobinamide kinase | Adenosyl cobinamide + ATP => Adenosyl cobinamide phosphate + ADP + H+ | cytosol | 2.7.1.156 | BAE67_RS01035 or (BAE67_RS15170 or WP_000951795.1) | -
ACBIPGT: Adenosyl cobinamide phosphate guanyltransferase | Adenosyl cobinamide phosphate + GTP + H+ => Adenosine-GDP-cobinamide + Diphosphate | cytosol | 2.7.1.156 | 1240767.3.196_35.peg | -
ADOCBLS: Adenosylcobalamin 5-phosphate synthase | Adenosine-GDP-cobinamide + N1-(alpha-D-ribosyl)-5,6-dimethylbenzimidazole => Adenosylcobalamin + GMP + H+ | cytosol | 3.1.3.73 | 1240767.3.195_37.peg | -
CBLAT: cob(I)alamin adenosyltransferase | ATP + Cob(I)alamin + H+ <=> Adenosylcobalamin + triphosphate(5-) | cytosol | 2.5.1.17 | - | -
CBIAT: Cobinamide adenyltransferase | ATP + Cobinamide + H+ <=> Adenosyl cobinamide + triphosphate(5-) | cytosol | 2.5.1.17 | BAE67_RS22710 | -
ADOCBIK2: Adenosyl cobinamide kinase (GTP) | Adenosyl cobinamide + GTP => Adenosyl cobinamide phosphate + GDP + H+ | cytosol | 2.7.1.156 | BAE67_RS01035 or (BAE67_RS15170 or WP_000951795.1) | -
ADCPS1: adenosylcobinamide-phosphate synthase | adenosyl-cobyric acid + 1-Aminopropan-2-ol + ATP => Adenosyl cobinamide + ADP + H+ + phosphate | cytosol | 6.3.1.10 | 1240767.3.4342.peg | -
ADCPS2: adenosylcobinamide-phosphate synthase | adenosyl-cobyric acid + D-1-Aminopropan-2-ol O-phosphate + ATP => Adenosyl cobinamide phosphate + ADP + H+ + phosphate | cytosol | 6.3.1.10 | 1240767.3.4342.peg | -
CPC4MT: precorrin-4 C11-methyltransferase | S-Adenosyl-L-methionine + cobalt-precorrin 4 => S-Adenosyl-L-homocysteine + cobalt-precorrin 5 + H+ | cytosol | 2.1.1.133 | - | -
P1CM: S adenosyl L methionine precorrin 1 C methyltransferase | S-Adenosyl-L-methionine + Precorrin 1 <=> S-Adenosyl-L-homocysteine + dihydrosirohydrochlorin | cytosol | - | BAE67_RS08650 | -
UPP3MT3: S adenosyl L methionine uroporphyrinogen III C methyltransferase | S-Adenosyl-L-methionine + Uroporphyrinogen III <=> S-Adenosyl-L-homocysteine + H+ + Precorrin 1 | cytosol | - | BAE67_RS08650 | -
SHCHD2: sirohydrochlorin dehydrogenase (NAD) | dihydrosirohydrochlorin + NAD+ => H+ + NADH + sirohydrochlorin | cytosol | 1.3.1.76, 2.1.1.107 | 1240767.3.1723_1.peg or 1240767.3.1723_1.peg | -
SHCHF: sirohydrochlorin ferrochelatase | Fe2+ + sirohydrochlorin => 3 H+ + Siroheme | cytosol | 2.1.1.107, 1.3.1.76, 4.99.1.4 | BAE67_RS08650 | -
CPC5MT: precorrin-5 C1-methyltransferase | S-Adenosyl-L-methionine + cobalt-precorrin 5 + H2O => Acetaldehyde + S-Adenosyl-L-homocysteine + cobalt-precorrin 6 + H+ | cytosol | 2.1.1.- | - | -
CPPPGO2: Oxygen Independent coproporphyrinogen-III oxidase | 2 S-Adenosyl-L-methionine + Coproporphyrinogen III => 2 CO2 + 2 5-Deoxyadenosine + 2 L-methionine + Protoporphyrinogen IX | cytosol | 1.3.99.22 | BAE67_RS11720 | -
PPPGO3: protoporphyrinogen oxidase (anaerobic) | 3 Fumarate + Protoporphyrinogen IX => Protoporphyrin + 3 Succinate | cytosol | 1.3.3.4 | BAE67_RS11655 | -
CYRDAR: cob(II)yrinic acid a,c-diamide reductase | 2 Cob(II)yrinate a,c diamide + NADH => 2 Cob(I)yrinate a,c diamide + H+ + NAD+ | cytosol | 1.16.8.1 | - | -
CYRDAAT: cob(I)yrinic acid a,c-diamide adenosyltransferase | ATP + Cob(I)yrinate a,c diamide + H+ => Adenosyl cobyrinate diamide + triphosphate(5-) | cytosol | 2.5.1.17 | 1240767.3.4549_29.peg | -
LTHRK: L threonine kinase | ATP + L-threonine => ADP + H+ + L-Threonine O-3-phosphate | cytosol | 2.7.1.177 | - | -
RZ5PP: alpha-ribazole 5-phosphate phosphatase | N1-(5-Phospho-alpha-D-ribosyl)-5,6-dimethylbenzimidazole + H2O => phosphate + N1-(alpha-D-ribosyl)-5,6-dimethylbenzimidazole | cytosol | 3.1.3.- | BAE67_RS18080 | -